Glutathione metabolism in Helicobacter pylori GAMchJs124i
Subsystem of AGORA2 Helicobacter pylori GAMchJs124i, a genome-scale metabolic model of Helicobacter pylori GAMchJs124i, version 2.01. It holds 8 reactions and 6 genes.
Reactions are grouped by the subsystem they have in other AGORA2 strains.

- L-3-Cyanoalanine + L-glutamate + H+ <-> gamma-Glutamyl-beta-cyanoalanine + H2O in the cytoplasm. (5-Glutamyl)-peptide:amino-acid 5-glutamyltransferase (EC 2.3.2.2), encoded by HMPREF1434_RS06685. MetaNetX MNXR74185.
- L-3-Cyanoalanine + L-glutamate + 2 H+ -> gamma-Glutamyl-3-aminopropiononitrile + CO2 + H2O in the cytoplasm. (5-Glutamyl)-peptide:amino-acid 5-glutamyltransferase (EC 2.3.2.2), encoded by HMPREF1434_RS06685. MetaNetX MNXR79647.
- L-cysteinylglycine + H2O -> L-cysteine + Glycine in the cytoplasm. Alanyl Aminopeptidase (Cys-Gly) (EC 3.4.11.1, 3.4.11.2, 3.4.11.23, 3.4.13.-, 3.4.13.18), encoded by WP_001976713.1 or HMPREF1434_RS03680 or HMPREF1434_RS04170. Rhea 28786; KEGG R00899; MetaNetX MNXR95828.
- ATP + L-cysteine + L-glutamate -> ADP + gamma-L-Glutamyl-L-cysteine + H+ + phosphate in the cytoplasm. Gamma-Glutamylcysteine Synthetase (EC 6.3.2.2), no gene assigned. Rhea 13288; KEGG R00894; MetaNetX MNXR100074.
- ATP + gamma-L-Glutamyl-L-cysteine + Glycine -> ADP + Reduced glutathione + H+ + phosphate in the cytoplasm. Glutathione Synthetase (EC 6.3.2.3), no gene assigned. Rhea 13560; KEGG R00497; MetaNetX MNXR100450.
- (gamma-Glutamylcysteine)n-glycine + Reduced glutathione <-> [Glu(-Cys)]n+1-Gly + Glycine in the cytoplasm. Glutathione:poly(4-glutamyl-cysteinyl)glycine 4-glutamylcysteinyltransferase, encoded by WP_001937679.1.
- L-cysteinylglycine + L-glutamate -> Reduced glutathione + H2O in the cytoplasm. Gamma-glutamyltransferase (EC 2.3.2.2), encoded by HMPREF1434_RS06685. MetaNetX MNXR31648.
- N1,N8-Bis(glutathionyl)spermidine + Hydroperoxide <-> H2O + ROH + Trypanothione disulfide in the cytoplasm. trypanothione:hydroperoxide oxidoreductase, encoded by WP_002208139.1.